Fatty acid biosynthesis in an organism or community that the file does not name
Subsystem of allOutput (diCenzo-GC/S_meliloti_pSymA_swapping), a genome-scale metabolic model of an organism or community that the file does not name. It holds 38 reactions and 39 genes.
The model file names no subsystems; reactions are grouped by the subsystem or pathway that their identifiers have in BiGG, VMH, KEGG or MetaCyc, so a group may be only a fragment of its pathway.

reaction | equation | compartment | EC | gene rule | PMID
(3R)-3-Hydroxybutanoyl-[acyl-carrier-protein] hydro-lyase | (R)-3-Hydroxybutanoyl-[acyl-carrier protein] <=> H2O + But-2-enoyl-[acyl-carrier protein] | cytosol | 4.2.1.58 | Annotated_BL225C.CDS.8276 or Annotated_BL225C.CDS.10489 | -
Butyryl-[acyl-carrier protein]:malonyl-CoA | NADH + H+ + But-2-enoyl-[acyl-carrier protein] => NAD + Butyryl-ACP | cytosol | 1.3.1.9, 2.3.1.86 | (Annotated_BL225C.CDS.7655 or Annotated_BL225C.CDS.10487) or (Annotated_BL225C.CDS.11282) | -
butyryl-[acyl-carrier protein]:malonyl-[acyl-carrier-protein] | H+ + Malonyl-acyl-carrierprotein- + Butyryl-ACP => CO2 + ACP + 3-Oxohexanoyl-[acp] | cytosol | 2.3.1.179, 2.3.1.180, 2.3.1.41 | (Annotated_BL225C.CDS.7989 and (Annotated_BL225C.CDS.7910 or Annotated_BL225C.CDS.8884 or Annotated_BL225C.CDS.8885)) or Annotated_BL225C.CDS.10488 | -
(3R)-3-Hydroxyhexanoyl-[acyl-carrier-protein]:NADP+ oxidoreductase | NADP + D-3-Hydroxyhexanoyl-[acp] <=> NADPH + H+ + 3-Oxohexanoyl-[acp] | cytosol | 1.1.1.100, 2.3.1.85, 2.3.1.86 | (Annotated_BL225C.CDS.9974 or Annotated_BL225C.CDS.7476 or Annotated_BL225C.CDS.8579 or Annotated_BL225C.CDS.12239 or Annotated_BL225C.CDS.11895 or Annotated_BL225C.CDS.11781 or Annotated_BL225C.CDS.9510 or Annotated_BL225C.CDS.10534 or Annotated_BL225C.CDS.10604 or Annotated_BL225C.CDS.8758 or Annotated_BL225C.CDS.9282 or Annotated_BL225C.CDS.7908 or Annotated_BL225C.CDS.10198 or Annotated_BL225C.CDS.9513 or Annotated_BL225C.CDS.13631 or Annotated_BL225C.CDS.11763 or Annotated_BL225C.CDS.13170 or Annotated_BL225C.CDS.9484 or Annotated_BL225C.CDS.11895 or Annotated_BL225C.CDS.8583 or Annotated_BL225C.CDS.7583) or (Annotated_BL225C.CDS.10952 or Annotated_BL225C.CDS.11645 or Annotated_BL225C.CDS.3958) | -
dodecanoyl-[acyl-carrier-protein]:malonyl-[acyl-carrier-protein] | H+ + Malonyl-acyl-carrierprotein- + Dodecanoyl-ACP <=> CO2 + ACP + 3-oxotetradecanoyl-acp | cytosol | 2.3.1.179, 2.3.1.180, 2.3.1.41 | (Annotated_BL225C.CDS.7989 and (Annotated_BL225C.CDS.7910 or Annotated_BL225C.CDS.8884 or Annotated_BL225C.CDS.8885)) or Annotated_BL225C.CDS.10488 | -
(3R)-3-Hydroxytetradecanoyl-[acyl-carrier-protein]:NADP+ | NADP + HMA <=> NADPH + H+ + 3-oxotetradecanoyl-acp | cytosol | 1.1.1.100, 2.3.1.85, 2.3.1.86 | (Annotated_BL225C.CDS.9974 or Annotated_BL225C.CDS.7476 or Annotated_BL225C.CDS.8579 or Annotated_BL225C.CDS.12239 or Annotated_BL225C.CDS.11895 or Annotated_BL225C.CDS.11781 or Annotated_BL225C.CDS.9510 or Annotated_BL225C.CDS.10534 or Annotated_BL225C.CDS.10604 or Annotated_BL225C.CDS.8758 or Annotated_BL225C.CDS.9282 or Annotated_BL225C.CDS.7908 or Annotated_BL225C.CDS.10198 or Annotated_BL225C.CDS.9513 or Annotated_BL225C.CDS.13631 or Annotated_BL225C.CDS.11763 or Annotated_BL225C.CDS.13170 or Annotated_BL225C.CDS.9484 or Annotated_BL225C.CDS.11895 or Annotated_BL225C.CDS.8583 or Annotated_BL225C.CDS.7583) or (Annotated_BL225C.CDS.10952 or Annotated_BL225C.CDS.11645 or Annotated_BL225C.CDS.3958) | -
Acyl-[acyl-carrier-protein]:malonyl-[acyl-carrier-protein] | H+ + Malonyl-acyl-carrierprotein- + Acetyl-ACP <=> CO2 + ACP + Acetoacetyl-ACP | cytosol | 2.3.1.179, 2.3.1.180, 2.3.1.41 | (Annotated_BL225C.CDS.7989 and (Annotated_BL225C.CDS.7910 or Annotated_BL225C.CDS.8884 or Annotated_BL225C.CDS.8885)) or Annotated_BL225C.CDS.10488 | -
(3R)-3-Hydroxybutanoyl-[acyl-carrier protein]:NADP+ oxidoreductase | NADP + (R)-3-Hydroxybutanoyl-[acyl-carrier protein] <=> NADPH + H+ + Acetoacetyl-ACP | cytosol | 1.1.1.100, 2.3.1.85, 2.3.1.86 | (Annotated_BL225C.CDS.9974 or Annotated_BL225C.CDS.7476 or Annotated_BL225C.CDS.8579 or Annotated_BL225C.CDS.12239 or Annotated_BL225C.CDS.11895 or Annotated_BL225C.CDS.11781 or Annotated_BL225C.CDS.9510 or Annotated_BL225C.CDS.10534 or Annotated_BL225C.CDS.10604 or Annotated_BL225C.CDS.8758 or Annotated_BL225C.CDS.9282 or Annotated_BL225C.CDS.7908 or Annotated_BL225C.CDS.10198 or Annotated_BL225C.CDS.9513 or Annotated_BL225C.CDS.13631 or Annotated_BL225C.CDS.11763 or Annotated_BL225C.CDS.13170 or Annotated_BL225C.CDS.9484 or Annotated_BL225C.CDS.11895 or Annotated_BL225C.CDS.8583 or Annotated_BL225C.CDS.7583) or (Annotated_BL225C.CDS.10952 or Annotated_BL225C.CDS.11645 or Annotated_BL225C.CDS.3958) | -
acetyl-CoA:[acyl-carrier-protein] S-acetyltransferase | Acetyl-CoA + ACP <=> CoA + Acetyl-ACP | cytosol | 2.3.1.179, 2.3.1.180, 2.3.1.38 | (Annotated_BL225C.CDS.7989 and (Annotated_BL225C.CDS.7910 or Annotated_BL225C.CDS.8884 or Annotated_BL225C.CDS.8885)) or Annotated_BL225C.CDS.10488 | -
malonyl-ACP:[acyl-carrier-protein] transferase | Malonyl-CoA + ACP <=> CoA + Malonyl-acyl-carrierprotein- | cytosol | 2.3.1.39, 2.3.1.85, 2.3.1.86 | Annotated_BL225C.CDS.7907 | -
Octanoyl-[acyl-carrier protein]:malonyl-[acyl-carrier-protein] | H+ + Malonyl-acyl-carrierprotein- + Octanoyl-ACP => CO2 + ACP + 3-oxodecanoyl-acp | cytosol | 2.3.1.179, 2.3.1.180, 2.3.1.41 | (Annotated_BL225C.CDS.7989 and (Annotated_BL225C.CDS.7910 or Annotated_BL225C.CDS.8884 or Annotated_BL225C.CDS.8885)) or Annotated_BL225C.CDS.10488 | -
(3R)-3-Hydroxydecanoyl-[acyl-carrier-protein]:NADP+ oxidoreductase | NADP + (R)-3-Hydroxydecanoyl-[acyl-carrier protein] <=> NADPH + H+ + 3-oxodecanoyl-acp | cytosol | 1.1.1.100, 2.3.1.85, 2.3.1.86 | (Annotated_BL225C.CDS.9974 or Annotated_BL225C.CDS.7476 or Annotated_BL225C.CDS.8579 or Annotated_BL225C.CDS.12239 or Annotated_BL225C.CDS.11895 or Annotated_BL225C.CDS.11781 or Annotated_BL225C.CDS.9510 or Annotated_BL225C.CDS.10534 or Annotated_BL225C.CDS.10604 or Annotated_BL225C.CDS.8758 or Annotated_BL225C.CDS.9282 or Annotated_BL225C.CDS.7908 or Annotated_BL225C.CDS.10198 or Annotated_BL225C.CDS.9513 or Annotated_BL225C.CDS.13631 or Annotated_BL225C.CDS.11763 or Annotated_BL225C.CDS.13170 or Annotated_BL225C.CDS.9484 or Annotated_BL225C.CDS.11895 or Annotated_BL225C.CDS.8583 or Annotated_BL225C.CDS.7583) or (Annotated_BL225C.CDS.10952 or Annotated_BL225C.CDS.11645 or Annotated_BL225C.CDS.3958) | -
Tetradecanoyl-[acyl-carrier protein]:malonyl-[acyl-carrier-protein] | H+ + Myristoyl-ACP + Malonyl-acyl-carrierprotein- => CO2 + ACP + 3-oxohexadecanoyl-acp | cytosol | 2.3.1.179, 2.3.1.180, 2.3.1.41 | (Annotated_BL225C.CDS.7989 and (Annotated_BL225C.CDS.7910 or Annotated_BL225C.CDS.8884 or Annotated_BL225C.CDS.8885)) or Annotated_BL225C.CDS.10488 | -
(3R)-3-Hydroxypalmitoyl-[acyl-carrier-protein]:NADP+ oxidoreductase | NADP + R-3-hydroxypalmitoyl-acyl-carrierprotein- <=> NADPH + H+ + 3-oxohexadecanoyl-acp | cytosol | 1.1.1.100, 2.3.1.85, 2.3.1.86 | (Annotated_BL225C.CDS.9974 or Annotated_BL225C.CDS.7476 or Annotated_BL225C.CDS.8579 or Annotated_BL225C.CDS.12239 or Annotated_BL225C.CDS.11895 or Annotated_BL225C.CDS.11781 or Annotated_BL225C.CDS.9510 or Annotated_BL225C.CDS.10534 or Annotated_BL225C.CDS.10604 or Annotated_BL225C.CDS.8758 or Annotated_BL225C.CDS.9282 or Annotated_BL225C.CDS.7908 or Annotated_BL225C.CDS.10198 or Annotated_BL225C.CDS.9513 or Annotated_BL225C.CDS.13631 or Annotated_BL225C.CDS.11763 or Annotated_BL225C.CDS.13170 or Annotated_BL225C.CDS.9484 or Annotated_BL225C.CDS.11895 or Annotated_BL225C.CDS.8583 or Annotated_BL225C.CDS.7583) or (Annotated_BL225C.CDS.10952 or Annotated_BL225C.CDS.11645 or Annotated_BL225C.CDS.3958) | -
Decanoyl-[acyl-carrier protein]:malonyl-[acyl-carrier-protein] | H+ + Malonyl-acyl-carrierprotein- + Decanoyl-ACP => CO2 + ACP + 3-oxododecanoyl-acp | cytosol | 2.3.1.179, 2.3.1.180, 2.3.1.41 | (Annotated_BL225C.CDS.7989 and (Annotated_BL225C.CDS.7910 or Annotated_BL225C.CDS.8884 or Annotated_BL225C.CDS.8885)) or Annotated_BL225C.CDS.10488 | -
(3R)-3-Hydroxydodecanoyl-[acyl-carrier-protein]:NADP+ oxidoreductase | NADP + D-3-Hydroxydodecanoyl-[acp] <=> NADPH + H+ + 3-oxododecanoyl-acp | cytosol | 1.1.1.100, 2.3.1.85, 2.3.1.86 | (Annotated_BL225C.CDS.9974 or Annotated_BL225C.CDS.7476 or Annotated_BL225C.CDS.8579 or Annotated_BL225C.CDS.12239 or Annotated_BL225C.CDS.11895 or Annotated_BL225C.CDS.11781 or Annotated_BL225C.CDS.9510 or Annotated_BL225C.CDS.10534 or Annotated_BL225C.CDS.10604 or Annotated_BL225C.CDS.8758 or Annotated_BL225C.CDS.9282 or Annotated_BL225C.CDS.7908 or Annotated_BL225C.CDS.10198 or Annotated_BL225C.CDS.9513 or Annotated_BL225C.CDS.13631 or Annotated_BL225C.CDS.11763 or Annotated_BL225C.CDS.13170 or Annotated_BL225C.CDS.9484 or Annotated_BL225C.CDS.11895 or Annotated_BL225C.CDS.8583 or Annotated_BL225C.CDS.7583) or (Annotated_BL225C.CDS.10952 or Annotated_BL225C.CDS.11645 or Annotated_BL225C.CDS.3958) | -
hexanoyl-[acyl-carrier protein]:malonyl-[acyl-carrier-protein] | H+ + Malonyl-acyl-carrierprotein- + Hexanoyl-ACP => CO2 + ACP + 3-oxooctanoyl-acp | cytosol | 2.3.1.179, 2.3.1.180, 2.3.1.41 | (Annotated_BL225C.CDS.7989 and (Annotated_BL225C.CDS.7910 or Annotated_BL225C.CDS.8884 or Annotated_BL225C.CDS.8885)) or Annotated_BL225C.CDS.10488 | -
(3R)-3-Hydroxyoctanoyl-[acyl-carrier-protein]:NADP+ oxidoreductase | NADP + (R)-3-Hydroxyoctanoyl-[acyl-carrier protein] <=> NADPH + H+ + 3-oxooctanoyl-acp | cytosol | 1.1.1.100, 2.3.1.85, 2.3.1.86 | (Annotated_BL225C.CDS.9974 or Annotated_BL225C.CDS.7476 or Annotated_BL225C.CDS.8579 or Annotated_BL225C.CDS.12239 or Annotated_BL225C.CDS.11895 or Annotated_BL225C.CDS.11781 or Annotated_BL225C.CDS.9510 or Annotated_BL225C.CDS.10534 or Annotated_BL225C.CDS.10604 or Annotated_BL225C.CDS.8758 or Annotated_BL225C.CDS.9282 or Annotated_BL225C.CDS.7908 or Annotated_BL225C.CDS.10198 or Annotated_BL225C.CDS.9513 or Annotated_BL225C.CDS.13631 or Annotated_BL225C.CDS.11763 or Annotated_BL225C.CDS.13170 or Annotated_BL225C.CDS.9484 or Annotated_BL225C.CDS.11895 or Annotated_BL225C.CDS.8583 or Annotated_BL225C.CDS.7583) or (Annotated_BL225C.CDS.10952 or Annotated_BL225C.CDS.11645 or Annotated_BL225C.CDS.3958) | -
Butyryl-[acyl-carrier protein]:malonyl-CoA | NADPH + H+ + But-2-enoyl-[acyl-carrier protein] => NADP + Butyryl-ACP | cytosol | 1.3.1.10 | Annotated_BL225C.CDS.12904 | -
(3R)-3-Hydroxybutanoyl-[acyl-carrier-protein] hydro-lyase | D-3-Hydroxyhexanoyl-[acp] <=> H2O + (2E)-Hexenoyl-[acp] | cytosol | 2.3.1.85, 2.3.1.86, 4.2.1.58 | Annotated_BL225C.CDS.8276 or Annotated_BL225C.CDS.10489 | -
Hexanoyl-[acyl-carrier protein]:malonyl-CoA | NADH + H+ + (2E)-Hexenoyl-[acp] => NAD + Hexanoyl-ACP | cytosol | 1.3.1.9, 2.3.1.86 | (Annotated_BL225C.CDS.7655 or Annotated_BL225C.CDS.10487) or (Annotated_BL225C.CDS.11282) | -
Hexanoyl-[acyl-carrier protein]:oxoacyl- and enoyl-reducing and | NADPH + H+ + (2E)-Hexenoyl-[acp] => NADP + Hexanoyl-ACP | cytosol | 1.3.1.10, 1.3.1.39, 2.3.1.85 | Annotated_BL225C.CDS.12904 | -
(3R)-3-Hydroxybutanoyl-[acyl-carrier-protein] hydro-lyase | D-3-Hydroxydodecanoyl-[acp] <=> H2O + (2E)-Dodecenoyl-[acp] | cytosol | 2.3.1.85, 2.3.1.86, 4.2.1.58 | Annotated_BL225C.CDS.8276 or Annotated_BL225C.CDS.10489 | -
Dodecanoyl-[acyl-carrier protein]:malonyl-CoA | NADH + H+ + (2E)-Dodecenoyl-[acp] => NAD + Dodecanoyl-ACP | cytosol | 1.3.1.9, 2.3.1.86 | (Annotated_BL225C.CDS.7655 or Annotated_BL225C.CDS.10487) or (Annotated_BL225C.CDS.11282) | -
Dodecanoyl-[acyl-carrier protein]: malonyl-CoA | NADPH + H+ + (2E)-Dodecenoyl-[acp] => NADP + Dodecanoyl-ACP | cytosol | 1.3.1.10, 1.3.1.39, 2.3.1.85 | Annotated_BL225C.CDS.12904 | -
(3R)-3-Hydroxypalmitoyl-[acyl-carrier-protein] hydro-lyase | R-3-hydroxypalmitoyl-acyl-carrierprotein- <=> H2O + (2E)-Hexadecenoyl-[acp] | cytosol | 2.3.1.85, 2.3.1.86, 4.2.1.61 | Annotated_BL225C.CDS.10489 or Annotated_BL225C.CDS.8276 | -
Hexadecanoyl-[acyl-carrier protein]:malonyl-CoA | NADH + H+ + (2E)-Hexadecenoyl-[acp] => NAD + hexadecanoyl-acp | cytosol | 1.3.1.9, 2.3.1.86 | (Annotated_BL225C.CDS.7655 or Annotated_BL225C.CDS.10487) or (Annotated_BL225C.CDS.11282) | -
Hexadecanoyl-[acyl-carrier protein:malonyl-CoA | NADPH + H+ + (2E)-Hexadecenoyl-[acp] => NADP + hexadecanoyl-acp | cytosol | 1.3.1.10, 2.3.1.85 | Annotated_BL225C.CDS.12904 | -
(3R)-3-Hydroxybutanoyl-[acyl-carrier-protein] hydro-lyase | (R)-3-Hydroxydecanoyl-[acyl-carrier protein] <=> H2O + (2E)-Decenoyl-[acp] | cytosol | 2.3.1.85, 2.3.1.86, 4.2.1.58 | Annotated_BL225C.CDS.10489 or Annotated_BL225C.CDS.8276 | -
Decanoyl-[acyl-carrier protein]:malonyl-CoA | NADH + H+ + (2E)-Decenoyl-[acp] => NAD + Decanoyl-ACP | cytosol | 1.3.1.9, 2.3.1.86 | (Annotated_BL225C.CDS.7655 or Annotated_BL225C.CDS.10487) or (Annotated_BL225C.CDS.11282) | -
Decanoyl-[acyl-carrier protein]:malonyl-CoA | NADPH + H+ + (2E)-Decenoyl-[acp] => NADP + Decanoyl-ACP | cytosol | 1.3.1.10, 2.3.1.85 | Annotated_BL225C.CDS.12904 | -
(3R)-3-Hydroxybutanoyl-[acyl-carrier-protein] hydro-lyase | (R)-3-Hydroxyoctanoyl-[acyl-carrier protein] <=> H2O + (2E)-Octenoyl-[acp] | cytosol | 2.3.1.85, 2.3.1.86, 4.2.1.58 | Annotated_BL225C.CDS.10489 or Annotated_BL225C.CDS.8276 | -
Octanoyl-[acyl-carrier protein]:malonyl-CoA | NADH + H+ + (2E)-Octenoyl-[acp] => NAD + Octanoyl-ACP | cytosol | 1.3.1.9, 2.3.1.86 | (Annotated_BL225C.CDS.7655 or Annotated_BL225C.CDS.10487) or (Annotated_BL225C.CDS.11282) | -
Octanoyl-[acyl-carrier protein]:malonyl-CoA | NADPH + H+ + (2E)-Octenoyl-[acp] => NADP + Octanoyl-ACP | cytosol | 1.3.1.10, 1.3.1.39, 2.3.1.85 | Annotated_BL225C.CDS.12904 | -
(3R)-3-Hydroxypalmitoyl-[acyl-carrier-protein] hydro-lyase | HMA <=> H2O + (2E)-Tetradecenoyl-[acp] | cytosol | 2.3.1.85, 2.3.1.86, 4.2.1.59 | Annotated_BL225C.CDS.8276 or Annotated_BL225C.CDS.10489 | -
Tetradecanoyl-[acyl-carrier protein]:malonyl-CoA | NADH + H+ + (2E)-Tetradecenoyl-[acp] => NAD + Myristoyl-ACP | cytosol | 1.3.1.9, 2.3.1.86 | (Annotated_BL225C.CDS.7655 or Annotated_BL225C.CDS.10487) or (Annotated_BL225C.CDS.11282) | -
Tetradecanoyl-[acyl-carrier protein]:malonyl-CoA | NADP + Myristoyl-ACP <=> NADPH + H+ + (2E)-Tetradecenoyl-[acp] | cytosol | 1.3.1.10, 2.3.1.85 | Annotated_BL225C.CDS.12904 | -
Palmitate:CoA ligase (AMP-forming) | CoA + H+ + ATP + Palmitate => PPi + AMP + Palmitoyl-CoA | cytosol | 6.2.1.3 | Annotated_BL225C.CDS.7927 or Annotated_BL225C.CDS.7267 or Annotated_BL225C.CDS.7644 or Annotated_BL225C.CDS.8576 | -

Genes: Annotated_BL225C.CDS.8276, Annotated_BL225C.CDS.10489, Annotated_BL225C.CDS.7927, Annotated_BL225C.CDS.7267, Annotated_BL225C.CDS.7644, Annotated_BL225C.CDS.8576, Annotated_BL225C.CDS.7655, Annotated_BL225C.CDS.10487, Annotated_BL225C.CDS.11282, Annotated_BL225C.CDS.9974, Annotated_BL225C.CDS.7476, Annotated_BL225C.CDS.8579, Annotated_BL225C.CDS.12239, Annotated_BL225C.CDS.11895, Annotated_BL225C.CDS.11781, Annotated_BL225C.CDS.9510, Annotated_BL225C.CDS.10534, Annotated_BL225C.CDS.10604, Annotated_BL225C.CDS.8758, Annotated_BL225C.CDS.9282, Annotated_BL225C.CDS.7908, Annotated_BL225C.CDS.10198, Annotated_BL225C.CDS.9513, Annotated_BL225C.CDS.13631, Annotated_BL225C.CDS.11763, Annotated_BL225C.CDS.13170, Annotated_BL225C.CDS.9484, Annotated_BL225C.CDS.8583, Annotated_BL225C.CDS.7583, Annotated_BL225C.CDS.10952, Annotated_BL225C.CDS.11645, Annotated_BL225C.CDS.3958, Annotated_BL225C.CDS.7989, Annotated_BL225C.CDS.7910, Annotated_BL225C.CDS.8884, Annotated_BL225C.CDS.8885, Annotated_BL225C.CDS.10488, Annotated_BL225C.CDS.12904, Annotated_BL225C.CDS.7907